SRR9220722.asm1 (Gibbons-Lab/2021_microbiome_course_data): Fatty acid synthesis
Organism: an organism or community that the file does not name
4 reactions and 7 genes.
The model file names no subsystems; reactions are grouped by the subsystem or pathway that their identifiers have in BiGG, VMH, KEGG or MetaCyc, so a group may be only a fragment of its pathway.

1. Fatty acid biosynthesis (n-C14:1) (FASC141ACP)
   Dodecanoyl-ACP (n-C12:0ACP) + 2 H+ + Malonyl-[acyl-carrier protein] + NADPH => Acyl carrier protein + CO2 + H2O + NADP+ + Cis-tetradec-7-enoyl-[acyl-carrier protein] (n-C14:1)  (cytosol)
   Genes: (k141_160_1 and k141_160_4 and k141_169_342) or (k141_160_1 and k141_160_3 and k141_160_4 and k141_169_342)

2. B-ketoacyl synthetase (octadecanoate) (KAS13), EC 2.3.1.41
   Acetyl-CoA + 23 H+ + 8 Malonyl CoA + 16 NADPH => 8 CO2 + 9 CoA + 7 H2O + 16 NADP+ + Octadecanoate (n-C18:0)  (cytosol)
   Genes: (k141_160_1 and k141_160_3 and k141_160_4 and k141_160_5 and k141_29_37) or (k141_160_1 and k141_160_3 and k141_160_4 and k141_160_5 and k141_166_8 and k141_169_342)

3. B-ketoacyl synthetase (n-C18:1) (KAS17)
   Acetyl-CoA + 22 H+ + 8 Malonyl CoA + 15 NADPH => 8 CO2 + 9 CoA + 7 H2O + 15 NADP+ + Octadecenoate (n-C18:1)  (cytosol)
   Genes: (k141_160_1 and k141_160_3 and k141_160_4 and k141_160_5 and k141_29_37) or (k141_160_1 and k141_160_3 and k141_160_4 and k141_160_5 and k141_166_8 and k141_169_342)

4. B-ketoacyl synthetase (n-C16:1) (KAS7)
   Acetyl-CoA + 19 H+ + 7 Malonyl CoA + 13 NADPH => 7 CO2 + 8 CoA + 6 H2O + Hexadecenoate (n-C16:1) + 13 NADP+  (cytosol)
   Genes: (k141_160_1 and k141_160_3 and k141_160_4 and k141_160_5 and k141_29_37) or (k141_160_1 and k141_160_3 and k141_160_4 and k141_160_5 and k141_166_8 and k141_169_342)